AGORA2 Acinetobacter baumannii OIFC032: Starch and sucrose metabolism
Organism: Acinetobacter baumannii OIFC032
3 reactions and 3 genes.

- Acetyl-CoA + Maltose <-> Acetyl-maltose + CoA in the cytosol. maltose O-acetyltransferase (EC 2.3.1.79), encoded by ACIN5032_RS21945.
- D-Glucose 6-phosphate + UDPglucose -> H+ + alpha,alpha-Trehalose 6-phosphate + UDP in the cytosol. alpha,alpha-trehalose-phosphate synthase (UDP-forming) (EC 2.4.1.15), encoded by ACIN5032_RS08145.
- H2O + alpha,alpha-Trehalose 6-phosphate -> phosphate + Trehalose in the cytosol. trehalose-phosphatase (EC 3.1.3.12), encoded by ACIN5032_RS08150.

Genes: ACIN5032_RS21945, ACIN5032_RS08150, ACIN5032_RS08145